A KEGG organism pathway
Organism: Vibrio gigantis (Prokaryotes > Bacteria > other Gammaproteobacteria > Vibrio)
Genes are placed on KEGG's reference pathway by orthology. The organism may not use every step.
Only part of this genome's gene assignments is listed here. (part 2 of 2)

## Further reactions
Phosphonoacetaldehyde <=> Acetaldehyde. Phosphonoacetaldehyde + H2O <=> Acetaldehyde + Orthophosphate (R00747, EC 3.11.1.1). Catalysed by phosphonoacetaldehyde hydrolase: MID13_21185.
Pyruvate <=> Acetyl-CoA. Pyruvate + CoA + NAD+ <=> Acetyl-CoA + CO2 + NADH + H+ (R00209, EC 1.2.1.104). Catalysed by pyruvate dehydrogenase E1 component: aceE (MID13_12810); dihydrolipoyl dehydrogenase: lpdA (MID13_12800), MID13_14285; pyruvate dehydrogenase E2 component (dihydrolipoyllysine-residue acetyltransferase): aceF (MID13_12805).
Pyruvate <=> Acetyl-CoA. Acetyl-CoA + Formate <=> CoA + Pyruvate (R00212, EC 2.3.1.54). Catalysed by formate C-acetyltransferase: pflB (MID13_10340).
Succinate semialdehyde <=> Succinate. Succinate semialdehyde + NAD+ + H2O <=> Succinate + NADH + H+ (R00713, EC 1.2.1.16). Catalysed by succinate-semialdehyde dehydrogenase / glutarate-semialdehyde dehydrogenase: MID13_17115.
Succinate semialdehyde <=> Succinate. Succinate semialdehyde + NADP+ + H2O <=> Succinate + NADPH + H+ (R00714, EC 1.2.1.16, 1.2.1.79). Catalysed by succinate-semialdehyde dehydrogenase / glutarate-semialdehyde dehydrogenase: MID13_17115.
L-Glutamate <=> L-Glutamine. 2 L-Glutamate + NADP+ <=> L-Glutamine + 2-Oxoglutarate + NADPH + H+ (R00114, EC 1.4.1.13). Catalysed by glutamate synthase (NADPH) large chain: gltB; glutamate synthase (NADPH) small chain: MID13_02430, MID13_02440.
L-Glutamate <=> 2-Oxoglutarate. L-Glutamate + NAD+ + H2O <=> 2-Oxoglutarate + Ammonia + NADH + H+ (R00243, EC 1.4.1.2). Catalysed by glutamate dehydrogenase: MID13_08415.
2-Oxoglutarate <=> Succinyl-CoA. 2-Oxoglutarate + CoA + NAD+ <=> Succinyl-CoA + CO2 + NADH + H+ (R08549, EC 1.2.1.105). Catalysed by 2-oxoglutarate dehydrogenase E1 component: sucA (MID13_11270); dihydrolipoyl dehydrogenase: lpdA, MID13_14285; 2-oxoglutarate dehydrogenase E2 component (dihydrolipoamide succinyltransferase): odhB (MID13_11265).
L-Glutamate <=> L-Glutamyl-tRNA(Glu). tRNA(Glu) + L-Glutamate + ATP <=> L-Glutamyl-tRNA(Glu) + Diphosphate + AMP (R05578, EC 6.1.1.17). Catalysed by glutamyl-tRNA synthetase: gltX (MID13_03780).
L-Glutamyl-tRNA(Glu) <=> (S)-4-Amino-5-oxopentanoate. L-Glutamyl-tRNA(Glu) + NADPH + H+ <=> (S)-4-Amino-5-oxopentanoate + tRNA(Glu) + NADP+ (R04109, EC 1.2.1.70). Catalysed by glutamyl-tRNA reductase: hemA (MID13_03690).
(S)-4-Amino-5-oxopentanoate <=> 5-Aminolevulinate. 5-Aminolevulinate <=> (S)-4-Amino-5-oxopentanoate (R02272, EC 5.4.3.8). Catalysed by glutamate-1-semialdehyde 2,1-aminomutase: hemL (MID13_12615).
5-Aminolevulinate <=> Porphobilinogen. 2 5-Aminolevulinate <=> Porphobilinogen + 2 H2O (R00036, EC 4.2.1.24). Catalysed by porphobilinogen synthase: hemB (MID13_00470).
Porphobilinogen <=> Hydroxymethylbilane. 4 Porphobilinogen + H2O <=> Hydroxymethylbilane + 4 Ammonia (R00084, EC 2.5.1.61). Catalysed by hydroxymethylbilane synthase: hemC (MID13_15090).
Hydroxymethylbilane <=> Uroporphyrinogen III. Hydroxymethylbilane <=> Uroporphyrinogen III + H2O (R03165, EC 4.2.1.75). Catalysed by uroporphyrinogen-III synthase: MID13_15095.
Uroporphyrinogen III <=> Precorrin 2. 2 S-Adenosyl-L-methionine + Uroporphyrinogen III <=> 2 S-Adenosyl-L-homocysteine + Precorrin 2 (R03194, EC 2.1.1.107). Catalysed by uroporphyrin-III C-methyltransferase: cobA (MID13_19850); uroporphyrin-III C-methyltransferase: MID13_15100.
Isocitrate <=> Glyoxylate. Isocitrate <=> Succinate + Glyoxylate (R00479, EC 4.1.3.1). Catalysed by isocitrate/methylisocitrate lyase: MID13_17100.
3-Phospho-D-glycerate <=> 3-Phosphonooxypyruvate. 3-Phospho-D-glycerate + NAD+ <=> 3-Phosphonooxypyruvate + NADH + H+ (R01513, EC 1.1.1.95). Catalysed by D-3-phosphoglycerate dehydrogenase / 2-oxoglutarate reductase: MID13_07435, serA (MID13_13210).
Glycerone phosphate <=> Methylglyoxal. Glycerone phosphate <=> Methylglyoxal + Orthophosphate (R01016, EC 4.2.3.3). Catalysed by methylglyoxal synthase: MID13_17975.
D-Ribose 5-phosphate <=> 5-Phospho-alpha-D-ribose 1-diphosphate. ATP + D-Ribose 5-phosphate <=> AMP + 5-Phospho-alpha-D-ribose 1-diphosphate (R01049, EC 2.7.6.1). Catalysed by ribose-phosphate pyrophosphokinase: MID13_03675.
N6-Hydroxy-L-lysine <=> N6-Acetyl-N6-hydroxy-L-lysine. Acetyl-CoA + N6-Hydroxy-L-lysine <=> CoA + N6-Acetyl-N6-hydroxy-L-lysine (R03168, EC 2.3.1.102). Catalysed by acetyl CoA:N6-hydroxylysine acetyl transferase: MID13_07405.
Glutaconyl-1-CoA <=> Crotonoyl-CoA. Glutaconyl-1-CoA <=> Crotonoyl-CoA + CO2 (R03028, EC 1.3.8.6, 7.2.4.5). Catalysed by carboxybiotin decarboxylase: MID13_12930.
L-Serine <=> O-Acetyl-L-serine. L-Serine + Acetyl-CoA <=> O-Acetyl-L-serine + CoA (R00586, EC 2.3.1.30). Catalysed by serine O-acetyltransferase: MID13_00900, cysE (MID13_00990).
Hydrogen sulfide + O-Acetyl-L-serine <=> Acetate + L-Cysteine. O-Acetyl-L-serine + Hydrogen sulfide <=> L-Cysteine + Acetate (R00897, EC 2.5.1.47). Catalysed by cysteine synthase: MID13_04565, cysK (MID13_11515), MID13_17620.
L-Serine <=> 5,10-Methylenetetrahydromethanopterin. L-Serine + 5,6,7,8-Tetrahydromethanopterin <=> 5,10-Methylenetetrahydromethanopterin + Glycine + H2O (R09099, EC 2.1.2.1). Catalysed by glycine hydroxymethyltransferase: MID13_11925, MID13_19130.
2-Phospho-D-glycerate <=> 3-Phospho-D-glycerate (R01518, EC 5.4.2.12). Catalysed by 2,3-bisphosphoglycerate-independent phosphoglycerate mutase: gpmM (MID13_01120).
alpha-D-Glucose 6-phosphate <=> beta-D-Fructose 6-phosphate (R02740, EC 5.3.1.9). Catalysed by glucose-6-phosphate isomerase: pgi.
Homogentisate <=> 4-Maleylacetoacetate. Homogentisate + Oxygen <=> 4-Maleylacetoacetate (R02519, EC 1.13.11.5). Catalysed by homogentisate 1,2-dioxygenase: MID13_23620.
4-Maleylacetoacetate <=> 4-Fumarylacetoacetate (R03181, EC 5.2.1.2). Catalysed by maleylacetoacetate isomerase: maiA (MID13_23610).
4-Hydroxybenzoate <=> Phenol. 4-Hydroxybenzoate <=> Phenol + CO2 (R01238, EC 4.1.1.61). Catalysed by flavin prenyltransferase: MID13_13735.
Formate <=> CO2. Formate + NAD+ <=> H+ + CO2 + NADH (R00519, EC 1.17.1.9). Catalysed by formate dehydrogenase major subunit: MID13_08200, fdhF (MID13_10120); formate dehydrogenase iron-sulfur subunit: fdh3B (MID13_08205); formate dehydrogenase subunit gamma: MID13_08210.
S-(Hydroxymethyl)glutathione <=> S-Formylglutathione. S-(Hydroxymethyl)glutathione + NAD+ <=> S-Formylglutathione + NADH + H+ (R06983, EC 1.1.1.284). Catalysed by S-(hydroxymethyl)glutathione dehydrogenase / alcohol dehydrogenase: MID13_16325, MID13_22555.
S-Formylglutathione <=> Formate. S-Formylglutathione + H2O <=> Formate + Glutathione (R00527, EC 3.1.2.12). Catalysed by S-formylglutathione hydrolase: fghA (MID13_22560).
Methylamine <=> N-Methyl-L-glutamate. Methylamine + L-Glutamate <=> Ammonia + N-Methyl-L-glutamate (R01586, EC 2.1.1.21). Catalysed by methylamine---glutamate N-methyltransferase subunit C: MID13_04675.
D-Gluconic acid <=> 6-Phospho-D-gluconate. ATP + D-Gluconic acid <=> ADP + 6-Phospho-D-gluconate (R01737, EC 2.7.1.12). Catalysed by gluconokinase: MID13_21125.
L-Aspartate 4-semialdehyde <=> (2S,4S)-4-Hydroxy-2,3,4,5-tetrahydrodipicolinate. L-Aspartate 4-semialdehyde + Pyruvate <=> (2S,4S)-4-Hydroxy-2,3,4,5-tetrahydrodipicolinate + H2O (R10147, EC 4.3.3.7). Catalysed by 4-hydroxy-tetrahydrodipicolinate synthase: dapA (MID13_11595).
3-Hydroxypimeloyl-CoA <=> 3-Oxopimeloyl-CoA. 3-Hydroxypimeloyl-CoA + NAD+ <=> 3-Oxopimeloyl-CoA + NADH + H+ (R05305, EC 1.1.1.35). Catalysed by 3-hydroxyacyl-CoA dehydrogenase / enoyl-CoA hydratase / 3-hydroxybutyryl-CoA epimerase: fadJ; 3-hydroxyacyl-CoA dehydrogenase / enoyl-CoA hydratase / 3-hydroxybutyryl-CoA epimerase / enoyl-CoA isomerase: fadB.
3-Oxopimeloyl-CoA <=> Glutaryl-CoA. 3-Oxopimeloyl-CoA + CoA <=> Glutaryl-CoA + Acetyl-CoA (R05586, EC 2.3.1.16). Catalysed by acetyl-CoA acyltransferase: fadA, fadI.
Xanthine <=> Urate. Xanthine + NAD+ + H2O <=> Urate + NADH + H+ (R02103, EC 1.17.1.4). Catalysed by xanthine dehydrogenase small subunit: xdhA (MID13_22730); xanthine dehydrogenase large subunit: xdhB (MID13_22735).
5-Hydroxyisourate <=> 5-Hydroxy-2-oxo-4-ureido-2,5-dihydro-1H-imidazole-5-carboxylate. 5-Hydroxyisourate + H2O <=> 5-Hydroxy-2-oxo-4-ureido-2,5-dihydro-1H-imidazole-5-carboxylate (R06601, EC 3.5.2.17). Catalysed by 5-hydroxyisourate hydrolase: uraH (MID13_22810).
(S)-Allantoin <=> Allantoate. (S)-Allantoin + H2O <=> Allantoate (R02425, EC 3.5.2.5). Catalysed by allantoinase: puuE (MID13_22805).
Allantoate <=> (S)-Ureidoglycolate + Urea. Allantoate + H2O <=> (S)-Ureidoglycolate + Urea (R02422, EC 3.5.3.4). Catalysed by allantoicase: alc (MID13_22795).
Ammonia <=> L-Glutamine. ATP + L-Glutamate + Ammonia <=> ADP + Orthophosphate + L-Glutamine (R00253, EC 6.3.1.2). Catalysed by glutamine synthetase: glnA (MID13_00540).
Allantoate <=> (S)-Ureidoglycine. Allantoate + H2O <=> (S)-Ureidoglycine + Ammonia + CO2 (R02423, EC 3.5.3.9). Catalysed by allantoate deiminase: MID13_22590.
Dimethyl sulfide <=> Dimethyl sulfoxide. Dimethyl sulfide + Menaquinone + H2O <=> Dimethyl sulfoxide + Menaquinol (R09501, EC 1.8.5.3). Catalysed by anaerobic dimethyl sulfoxide reductase subunit A: MID13_09635; anaerobic dimethyl sulfoxide reductase subunit B: dmsB (MID13_09640); anaerobic dimethyl sulfoxide reductase subunit C: MID13_09645.
3'-Phosphoadenylyl sulfate <=> Adenylyl sulfate. 3'-Phosphoadenylyl sulfate + H2O <=> Adenylyl sulfate + Orthophosphate (R00508, EC 3.1.3.7). Catalysed by 3'(2'), 5'-bisphosphate nucleotidase: cysQ (MID13_00660).
O-Succinyl-L-homoserine + Hydrogen sulfide <=> L-Homocysteine + Succinate (R01288, EC 2.5.1.48). Catalysed by cystathionine gamma-synthase: MID13_14345.
Thiosulfate <=> Sulfite. Thiosulfate + Cyanide ion <=> Sulfite + Thiocyanate (R01931, EC 2.8.1.1). Catalysed by thiosulfate/3-mercaptopyruvate sulfurtransferase: MID13_20785; thiosulfate sulfurtransferase: glpE (MID13_14920).
Thiosulfate <=> Tetrathionate. Tetrathionate + 2 e- <=> 2 Thiosulfate (R10150). Catalysed by tetrathionate reductase subunit A: ttrA (MID13_16705); tetrathionate reductase subunit C: nrfD (MID13_16710).
Parapyruvate <=> Pyruvate. Parapyruvate <=> 2 Pyruvate (R00008, EC 4.1.3.17). Catalysed by 4-hydroxy-4-methyl-2-oxoglutarate aldolase: MID13_07550.
Carbamoyl phosphate <=> Ammonia + CO2. ATP + Ammonia + HCO3- <=> ADP + Carbamoyl phosphate + H2O (R00150, EC 2.7.2.2). Catalysed by carbamate kinase: arcC (MID13_14495), arcC (MID13_16370), MID13_23605.
D-Glucose 1-phosphate <=> UDP-glucose. UTP + D-Glucose 1-phosphate <=> Diphosphate + UDP-glucose (R00289, EC 2.7.7.9). Catalysed by UTP--glucose-1-phosphate uridylyltransferase: galU (MID13_01115), galU (MID13_01695); UTP---glucose-1-phosphate uridylyltransferase: MID13_18940.
UDP-glucose <=> UDP-glucuronate. UDP-glucose + H2O + 2 NAD+ <=> UDP-glucuronate + 2 NADH + 2 H+ (R00286, EC 1.1.1.22). Catalysed by UDPglucose 6-dehydrogenase: MID13_00975, MID13_01100.
4-Carboxy-4-hydroxy-2-oxoadipate <=> Pyruvate + Oxaloacetate. 4-Carboxy-4-hydroxy-2-oxoadipate <=> Oxaloacetate + Pyruvate (R00350, EC 4.1.3.17). Catalysed by 4-hydroxy-4-methyl-2-oxoglutarate aldolase: MID13_07550.
O-Phospho-L-serine <=> L-Serine. O-Phospho-L-serine + H2O <=> L-Serine + Orthophosphate (R00582, EC 3.1.3.3). Catalysed by phosphoserine phosphatase: serB (MID13_12395).
(R)-Lactate <=> Pyruvate. (R)-Lactate + NAD+ <=> Pyruvate + NADH + H+ (R00704, EC 1.1.1.28). Catalysed by D-lactate dehydrogenase: MID13_16625.
Ethanol <=> Acetaldehyde. Ethanol + NAD+ <=> Acetaldehyde + NADH + H+ (R00754, EC 1.1.1.1). Catalysed by S-(hydroxymethyl)glutathione dehydrogenase / alcohol dehydrogenase: MID13_16325, MID13_22555; acetaldehyde dehydrogenase / alcohol dehydrogenase: adhE; alcohol dehydrogenase: yiaY (MID13_20925).
D-Fructose 1-phosphate <=> Glycerone phosphate. D-Fructose 1-phosphate <=> Glycerone phosphate + D-Glyceraldehyde (R02568, EC 4.1.2.13). Catalysed by fructose-bisphosphate aldolase, class II: fbaA, MID13_22230.
alpha-D-Glucose <=> beta-D-Glucose (R01602, EC 5.1.3.3). Catalysed by aldose 1-epimerase: galM (MID13_12200), MID13_22245, MID13_22995.
D-Glucose 1-phosphate <=> alpha-D-Glucose 6-phosphate (R00959, EC 5.4.2.2). Catalysed by phosphoglucomutase: pgm (MID13_11310).
Butanal <=> Butanoyl-CoA. Butanal + CoA + NAD+ <=> Butanoyl-CoA + NADH + H+ (R01172, EC 1.2.1.10). Catalysed by acetaldehyde dehydrogenase / alcohol dehydrogenase: adhE.
Butanoyl-CoA <=> Crotonoyl-CoA. Butanoyl-CoA + NAD+ <=> Crotonoyl-CoA + NADH + H+ (R01171, EC 1.3.1.44). Catalysed by enoyl-[acyl-carrier protein] reductase / trans-2-enoyl-CoA reductase (NAD+): MID13_06040, MID13_19405.
Benzoyl phosphate <=> Benzoate. Benzoyl phosphate + H2O <=> Benzoate + Orthophosphate (R01421, EC 3.6.1.7). Catalysed by acylphosphatase: yccX (MID13_08535).
Pyridoxamine <=> Pyridoxal. Pyridoxamine + H2O + Oxygen <=> Pyridoxal + Ammonia + Hydrogen peroxide (R01710, EC 1.4.3.5). Catalysed by pyridoxamine 5'-phosphate oxidase: pdxH (MID13_15685).
Pyridoxine <=> Pyridoxal. Pyridoxine + Oxygen <=> Pyridoxal + Hydrogen peroxide (R01711, EC 1.4.3.5). Catalysed by pyridoxamine 5'-phosphate oxidase: pdxH.
L-Homoserine <=> O-Phospho-L-homoserine. ATP + L-Homoserine <=> ADP + O-Phospho-L-homoserine (R01771, EC 2.7.1.39). Catalysed by homoserine kinase: thrB (MID13_02490).
O-Phospho-L-homoserine <=> L-Threonine. O-Phospho-L-homoserine + H2O <=> L-Threonine + Orthophosphate (R01466, EC 4.2.3.1). Catalysed by threonine synthase: thrC (MID13_02495).
L-Threonine <=> Glycine. L-Threonine <=> Glycine + Acetaldehyde (R00751, EC 4.1.2.48). Catalysed by threonine aldolase: ltaE (MID13_19990).
L-Homoserine <=> L-Aspartate 4-semialdehyde. L-Homoserine + NAD+ <=> L-Aspartate 4-semialdehyde + NADH + H+ (R01773, EC 1.1.1.3). Catalysed by bifunctional aspartokinase / homoserine dehydrogenase 1: thrA; bifunctional aspartokinase / homoserine dehydrogenase 2: MID13_14340.
L-Homoserine <=> L-Aspartate 4-semialdehyde. L-Homoserine + NADP+ <=> L-Aspartate 4-semialdehyde + NADPH + H+ (R01775, EC 1.1.1.3). Catalysed by bifunctional aspartokinase / homoserine dehydrogenase 1: thrA; bifunctional aspartokinase / homoserine dehydrogenase 2: MID13_14340.
L-Homoserine <=> O-Succinyl-L-homoserine. Succinyl-CoA + L-Homoserine <=> CoA + O-Succinyl-L-homoserine (R01777, EC 2.3.1.46). Catalysed by homoserine O-succinyltransferase/O-acetyltransferase: metA (MID13_06965).
Trimethylamine N-oxide <=> Trimethylamine. Trimethylamine + 2 Ferricytochrome c + H2O <=> Trimethylamine N-oxide + 2 Ferrocytochrome c + 2 H+ (R02560, EC 1.7.2.3). Catalysed by trimethylamine-N-oxide reductase (cytochrome c): torA (MID13_05500).
N-Succinyl-LL-2,6-diaminoheptanedioate <=> LL-2,6-Diaminoheptanedioate. N-Succinyl-LL-2,6-diaminoheptanedioate + H2O <=> Succinate + LL-2,6-Diaminoheptanedioate (R02734, EC 3.5.1.18). Catalysed by succinyl-diaminopimelate desuccinylase: dapE (MID13_11575).
LL-2,6-Diaminoheptanedioate <=> meso-2,6-Diaminoheptanedioate (R02735, EC 5.1.1.7). Catalysed by diaminopimelate epimerase: dapF (MID13_15065).
meso-2,6-Diaminoheptanedioate <=> L-Lysine. meso-2,6-Diaminoheptanedioate <=> L-Lysine + CO2 (R00451, EC 4.1.1.20). Catalysed by diaminopimelate decarboxylase: lysA (MID13_15070), MID13_17650.
D-Fructose <=> D-Fructose 1-phosphate. Protein N(pi)-phospho-L-histidine + D-Fructose <=> Protein histidine + D-Fructose 1-phosphate (R03232, EC 2.7.1.202). Catalysed by fructose PTS system EIIA component: MID13_22460; fructose PTS system EIIB component: MID13_22435; fructose PTS system EIIBC or EIIC component: fruA (MID13_18090).
7-Methyl-3-oxo-6-octenoyl-CoA <=> 5-Methylhex-4-enoyl-CoA + Acetyl-CoA. 7-Methyl-3-oxo-6-octenoyl-CoA + CoA <=> 5-Methylhex-4-enoyl-CoA + Acetyl-CoA (R08091, EC 2.3.1.16). Catalysed by acetyl-CoA acyltransferase: fadA, fadI.
(2E)-5-Methylhexa-2,4-dienoyl-CoA <=> 3-Hydroxy-5-methylhex-4-enoyl-CoA. (2E)-5-Methylhexa-2,4-dienoyl-CoA + H2O <=> 3-Hydroxy-5-methylhex-4-enoyl-CoA (R08093, EC 4.2.1.17). Catalysed by 3-hydroxyacyl-CoA dehydrogenase / enoyl-CoA hydratase / 3-hydroxybutyryl-CoA epimerase: fadJ; 3-hydroxyacyl-CoA dehydrogenase / enoyl-CoA hydratase / 3-hydroxybutyryl-CoA epimerase / enoyl-CoA isomerase: fadB.
3-Hydroxy-5-methylhex-4-enoyl-CoA <=> 5-Methyl-3-oxo-4-hexenoyl-CoA. 3-Hydroxy-5-methylhex-4-enoyl-CoA + NAD+ <=> 5-Methyl-3-oxo-4-hexenoyl-CoA + NADH + H+ (R08094, EC 1.1.1.35). Catalysed by 3-hydroxyacyl-CoA dehydrogenase / enoyl-CoA hydratase / 3-hydroxybutyryl-CoA epimerase: fadJ; 3-hydroxyacyl-CoA dehydrogenase / enoyl-CoA hydratase / 3-hydroxybutyryl-CoA epimerase / enoyl-CoA isomerase: fadB.
5-Methyl-3-oxo-4-hexenoyl-CoA <=> 3-Methylcrotonyl-CoA. 5-Methyl-3-oxo-4-hexenoyl-CoA + CoA <=> 3-Methylcrotonyl-CoA + Acetyl-CoA (R08095, EC 2.3.1.16). Catalysed by acetyl-CoA acyltransferase: fadA, fadI.
2-Aminoethylphosphonate <=> Phosphonoacetaldehyde. 2-Aminoethylphosphonate + Pyruvate <=> Phosphonoacetaldehyde + L-Alanine (R04152, EC 2.6.1.37). Catalysed by 2-aminoethylphosphonate-pyruvate transaminase: phnW (MID13_21175).
O-Phospho-L-serine <=> 3-Phosphonooxypyruvate. O-Phospho-L-serine + 2-Oxoglutarate <=> 3-Phosphonooxypyruvate + L-Glutamate (R04173, EC 2.6.1.52). Catalysed by phosphoserine aminotransferase: serC (MID13_06110).
2,3,4,5-Tetrahydrodipicolinate <=> (2S,4S)-4-Hydroxy-2,3,4,5-tetrahydrodipicolinate. 2,3,4,5-Tetrahydrodipicolinate + NAD+ + H2O <=> (2S,4S)-4-Hydroxy-2,3,4,5-tetrahydrodipicolinate + NADH + H+ (R04198, EC 1.17.1.8). Catalysed by 4-hydroxy-tetrahydrodipicolinate reductase: dapB (MID13_02375).
2,3,4,5-Tetrahydrodipicolinate <=> (2S,4S)-4-Hydroxy-2,3,4,5-tetrahydrodipicolinate. 2,3,4,5-Tetrahydrodipicolinate + NADP+ + H2O <=> (2S,4S)-4-Hydroxy-2,3,4,5-tetrahydrodipicolinate + NADPH + H+ (R04199, EC 1.17.1.8). Catalysed by 4-hydroxy-tetrahydrodipicolinate reductase: dapB.
2,3,4,5-Tetrahydrodipicolinate <=> N-Succinyl-2-L-amino-6-oxoheptanedioate. Succinyl-CoA + 2,3,4,5-Tetrahydrodipicolinate + H2O <=> CoA + N-Succinyl-2-L-amino-6-oxoheptanedioate (R04365, EC 2.3.1.117). Catalysed by 2,3,4,5-tetrahydropyridine-2,6-dicarboxylate N-succinyltransferase: dapD (MID13_03260).
N-Succinyl-LL-2,6-diaminoheptanedioate <=> N-Succinyl-2-L-amino-6-oxoheptanedioate. N-Succinyl-LL-2,6-diaminoheptanedioate + 2-Oxoglutarate <=> N-Succinyl-2-L-amino-6-oxoheptanedioate + L-Glutamate (R04475, EC 2.6.1.17). Catalysed by acetylornithine/N-succinyldiaminopimelate aminotransferase: MID13_14180.
Chloroacetaldehyde <=> Chloroacetic acid. Chloroacetaldehyde + NAD+ + H2O <=> Chloroacetic acid + NADH + H+ (R05286, EC 1.2.1.3). Catalysed by aldehyde dehydrogenase (NAD+): MID13_22535.
trans-3-Chloro-2-propene-1-ol <=> trans-3-Chloroallyl aldehyde. trans-3-Chloro-2-propene-1-ol + NAD+ <=> trans-3-Chloroallyl aldehyde + NADH + H+ (R05233, EC 1.1.1.1). Catalysed by S-(hydroxymethyl)glutathione dehydrogenase / alcohol dehydrogenase: MID13_16325, MID13_22555; acetaldehyde dehydrogenase / alcohol dehydrogenase: adhE; alcohol dehydrogenase: yiaY.
trans-3-Chloroallyl aldehyde <=> trans-3-Chloroacrylic acid. trans-3-Chloroallyl aldehyde + H2O <=> trans-3-Chloroacrylic acid + 2 H+ (R05237, EC 1.2.1.3). Catalysed by aldehyde dehydrogenase (NAD+): MID13_22535.
cis-3-Chloro-2-propene-1-ol <=> cis-3-Chloroallyl aldehyde. cis-3-Chloro-2-propene-1-ol + NAD+ <=> cis-3-Chloroallyl aldehyde + NADH + H+ (R05234, EC 1.1.1.1). Catalysed by S-(hydroxymethyl)glutathione dehydrogenase / alcohol dehydrogenase: MID13_16325, MID13_22555; acetaldehyde dehydrogenase / alcohol dehydrogenase: adhE; alcohol dehydrogenase: yiaY.
cis-3-Chloroallyl aldehyde <=> cis-3-Chloroacrylic acid. cis-3-Chloroallyl aldehyde + H2O <=> cis-3-Chloroacrylic acid + 2 H+ (R05238, EC 1.2.1.3). Catalysed by aldehyde dehydrogenase (NAD+): MID13_22535.
Benzoylacetyl-CoA <=> Benzoyl-CoA. Benzoylacetyl-CoA + CoA <=> Benzoyl-CoA + Acetyl-CoA (R05506, EC 2.3.1.16). Catalysed by acetyl-CoA acyltransferase: fadA, fadI.
1-Hydroxymethylnaphthalene <=> 1-Naphthaldehyde. 1-Hydroxymethylnaphthalene + NAD+ <=> 1-Naphthaldehyde + NADH + H+ (R06917, EC 1.1.1.1). Catalysed by S-(hydroxymethyl)glutathione dehydrogenase / alcohol dehydrogenase: MID13_16325, MID13_22555; acetaldehyde dehydrogenase / alcohol dehydrogenase: adhE; alcohol dehydrogenase: yiaY.
(2-Naphthyl)methanol <=> 2-Naphthaldehyde. (2-Naphthyl)methanol + NAD+ <=> 2-Naphthaldehyde + NADH + H+ (R06927, EC 1.1.1.1). Catalysed by S-(hydroxymethyl)glutathione dehydrogenase / alcohol dehydrogenase: MID13_16325, MID13_22555; acetaldehyde dehydrogenase / alcohol dehydrogenase: adhE; alcohol dehydrogenase: yiaY.
3,24-Dioxocholest-4-en-26-oyl-CoA <=> 3-Oxochol-4-en-24-oyl-CoA. 3,24-Dioxocholest-4-en-26-oyl-CoA + CoA <=> 3-Oxochol-4-en-24-oyl-CoA + Propanoyl-CoA (R13467, EC 2.3.1.16). Catalysed by acetyl-CoA acyltransferase: fadA, fadI.
3,22-Dioxochol-4-en-24-oyl-CoA <=> 3-Oxopregnene-20-carboxyl-CoA. 3,22-Dioxochol-4-en-24-oyl-CoA + CoA <=> 3-Oxopregnene-20-carboxyl-CoA + Acetyl-CoA (R13471, EC 2.3.1.16). Catalysed by acetyl-CoA acyltransferase: fadA, fadI.
3-[(3aS,4S,5R,7aS)-5-Hydroxy-7a-methyl-1-oxooctahydro-1H-inden-4-yl]-3-oxopropanoyl-CoA <=> (3aS,4S,5R,7aS)-5-Hydroxy-7a-methyl-1-oxooctahydro-1H-indene-4-carboxyl-CoA + Acetyl-CoA. 3-[(3aS,4S,5R,7aS)-5-Hydroxy-7a-methyl-1-oxooctahydro-1H-inden-4-yl]-3-oxopropanoyl-CoA + CoA <=> (3aS,4S,5R,7aS)-5-Hydroxy-7a-methyl-1-oxooctahydro-1H-indene-4-carboxyl-CoA + Acetyl-CoA (R13479, EC 2.3.1.16). Catalysed by acetyl-CoA acyltransferase: fadA, fadI.
9-Carboxy-6-methyl-3,7-dioxononanoyl-CoA <=> 7-Carboxy-4-methyl-5-oxoheptanoyl-CoA. 9-Carboxy-6-methyl-3,7-dioxononanoyl-CoA + CoA <=> 7-Carboxy-4-methyl-5-oxoheptanoyl-CoA + Acetyl-CoA (R13483, EC 2.3.1.16). Catalysed by acetyl-CoA acyltransferase: fadA, fadI.

## Other genes on the map
torC (MID13_05495): trimethylamine-N-oxide reductase (cytochrome c), cytochrome c-type subunit TorC [K03532]
torD (MID13_10155): TorA specific chaperone [K03533]
fdx (MID13_03005): ferredoxin, 2Fe-2S [K04755]

This pathway is Microbial metabolism in diverse environments - Vibrio gigantis.
KEGG pathway vgi01120

## Modules complete in this genome
Pentose phosphate pathway (Pentose phosphate cycle) (M00004)
Pentose phosphate pathway, oxidative phase, glucose-6P => ribulose-5P (M00006)
Pentose phosphate pathway, non-oxidative phase, fructose-6P => ribose-5P (M00007)
Assimilatory sulfate reduction, sulfate => H2S (M00176)
Dissimilatory nitrate reduction, nitrate => ammonia (M00530)
Phosphate acetyltransferase-acetate kinase pathway, acetyl-CoA => acetate (M00579)
CAM (Crassulacean acid metabolism), dark (M00168)
Methylcitrate cycle (M00982)

## Related pathways
Glycolysis / Gluconeogenesis; Citrate cycle (TCA cycle); Pentose phosphate pathway; Fructose and mannose metabolism; Ascorbate and aldarate metabolism; Purine metabolism; Glycine, serine and threonine metabolism; Lysine biosynthesis; Lysine degradation; Tyrosine metabolism; Phenylalanine metabolism; Benzoate degradation; Phosphonate and phosphinate metabolism; Inositol phosphate metabolism; Pyruvate metabolism; Chloroalkane and chloroalkene degradation; Naphthalene degradation; Aminobenzoate degradation; Glyoxylate and dicarboxylate metabolism; Nitrotoluene degradation; Styrene degradation; Methane metabolism; Carbon fixation by Calvin cycle; Other carbon fixation pathways; Vitamin B6 metabolism; Nicotinate and nicotinamide metabolism; Pinene, camphor and geraniol degradation; Nitrogen metabolism; Sulfur metabolism; Caprolactam degradation
